One subsystem of AGORA2 Staphylococcus aureus subsp aureus H29, a genome-scale metabolic model of Staphylococcus aureus subsp aureus H29, version 2.01: 3 reactions and 1 gene.

reaction | equation | compartment | EC | gene rule | PMID
salicylate,NADH:oxygen oxidoreductase | 4-Hydroxymethylsalicylate + 2 H+ + NADH + O2 -> 4-Hydroxymethylcatechol + CO2 + H2O + NAD+ | cytosol | 1.14.13.1 | D835_RS0106345 | -
salicylate,NADH:oxygen oxidoreductase | 2 H+ + m-Cresotic acid + NADH + O2 -> 4-Methylcatechol + CO2 + H2O + NAD+ | cytosol | 1.14.13.1 | D835_RS0106345 | -
salicylate,NADH:oxygen oxidoreductase | 3-Methylsalicylate + 2 H+ + NADH + O2 -> 3-Methylcatechol + CO2 + H2O + NAD+ | cytosol | 1.14.13.1 | D835_RS0106345 | -

Subsystem: Naphthalene degradation